Cardiolipin Biosynthesis CL(18:4(6Z,9Z,12Z,15Z)/16:0/22:5(7Z,10Z,13Z,16Z,19Z)/22:5(7Z,10Z,13Z,16Z,19Z)) (SMP0219224)

Organism: Homo sapiens
Category: Metabolite Pathway / Metabolic

Description:
Cardiolipin (CL) is an important component of the inner mitochondrial membrane where it constitutes about 20% of the total lipid composition. It is essential for the optimal function of numerous enzymes that are involved in mitochondrial energy metabolism (Wikipedia). Cardiolipin biosynthesis occurs mainly in the mitochondria, but there also exists an alternative synthesis route for CDP-diacylglycerol that takes place in the endoplasmic reticulum. This second route may supplement this pathway. All membrane-localized enzymes are coloured dark green in the image. First, dihydroxyacetone phosphate (or glycerone phosphate) from glycolysis is used by the cytosolic enzyme glycerol-3-phosphate dehydrogenase [NAD(+)] to synthesize sn-glycerol 3-phosphate. Second, the mitochondrial outer membrane enzyme glycerol-3-phosphate acyltransferase esterifies an acyl-group to the sn-1 position of sn-glycerol 3-phosphate to form 1-acyl-sn-glycerol 3-phosphate (lysophosphatidic acid or LPA). Third, the enzyme 1-acyl-sn-glycerol-3-phosphate acyltransferase converts LPA into phosphatidic acid (PA or 1,2-diacyl-sn-glycerol 3-phosphate) by esterifying an acyl-group to the sn-2 position of the glycerol backbone. PA is then transferred to the inner mitochondrial membrane to continue cardiolipin synthesis. Fourth, magnesium-dependent phosphatidate cytidylyltransferase catalyzes the conversion of PA into CDP-diacylglycerol. Fifth, CDP-diacylglycerol--glycerol-3-phosphate 3-phosphatidyltransferase synthesizes phosphatidylglycerophosphate (PGP). Sixth, phosphatidylglycerophosphatase and protein-tyrosine phosphatase dephosphorylates PGP to form phosphatidylglycerol (PG). Last, cardiolipin synthase catalyzes the synthesis of cardiolipin by transferring a phosphatidyl group from a second CDP-diacylglycerol to PG. It requires a divalent metal cation cofactor.

Reactions among these elements:
1. Dihydroxyacetone phosphate + NADH => Glycerol 3-phosphate + NAD; catalysed by Glycerol-3-phosphate dehydrogenase [NAD(+)], cytoplasmic (GPD1)
2. Stearidonoyl-CoA + Glycerol 3-phosphate => Coenzyme A + LysoPA(18:4(6Z,9Z,12Z,15Z)/0:0); catalysed by Glycerol-3-phosphate acyltransferase (GPAM)

Proteins:
Glycerol-3-phosphate dehydrogenase [NAD(+)], cytoplasmic (GPD1, P21695); 1-Acyl-sn-glycerol-3-phosphate acyltransferase epsilon (AGPAT5, Q9NUQ2); Phosphatidate cytidylyltransferase 2 (CDS2, O95674); CDP-diacylglycerol--glycerol-3-phosphate 3-phosphatidyltransferase, mitochondrial (PGS1, Q32NB8); Phosphatidylglycerophosphatase and protein-tyrosine phosphatase 1 (PTPMT1, Q8WUK0); Cardiolipin synthase (CRLS1, Q9UJA2); Glycerol-3-phosphate acyltransferase

Genes in the diagram:
GPAM

Metabolites:
CDP-DG(22:5(7Z,10Z,13Z,16Z,19Z)/22:5(7Z,10Z,13Z,16Z,19Z)); Coenzyme A; Cytidine monophosphate; Cytidine triphosphate; Dihydroxyacetone phosphate; Glycerol 3-phosphate; Hydrogen Ion; LysoPA(18:4(6Z,9Z,12Z,15Z)/0:0); NAD; NADH; PA(18:4(6Z,9Z,12Z,15Z)/16:0); PG(16:0/16:0); Phosphate; Pyrophosphate; Stearidonoyl-CoA; Water

References:
PMID 16678169, PMID 21173190, PMID 22409430, PMID 16460752, PMID 24549054, PMID 7772607, PMID 14702039, PMID 17974005